One subsystem of miBC2022_Adlercreutzia_murintestinalis_DSM112345-draft (thh32/MiMiC2), a genome-scale metabolic model of an organism or community that the file does not name: 6 reactions and 1 gene.

- H2O + Dodecanoyl-ACP => H+ + ACP + ddca in the cytosol. Dodecanoyl-[acyl-carrier-protein] hydrolase (EC 3.1.2.21), encoded by NODE_2_length_128759_cov_15.094683_84371_86623.
- H2O + Decanoyl-ACP => H+ + ACP + Decanoate in the cytosol. fatty-acyl-ACP hydrolase (EC 3.1.2.14), no gene assigned.
- H2O + Myristoyl-ACP => H+ + ACP + Myristic acid in the cytosol. fatty-acyl-ACP hydrolase (EC 3.1.2.14), no gene assigned.
- H2O + Octanoyl-ACP => H+ + ACP + octanoate in the cytosol. fatty-acyl-ACP hydrolase (EC 3.1.2.14), no gene assigned.
- H2O + Octadecanoyl-ACP => H+ + ACP + ocdca in the cytosol. fatty-acyl-ACP hydrolase (EC 3.1.2.14), no gene assigned.
- H2O + Stearoyl-[acyl-carrier protein] => H+ + ACP + ocdca in the cytosol. RXN-9548 (EC 3.1.2.14), no gene assigned.

Subsystem: mycobacterial sulfolipid biosynthesis